One subsystem of AGORA2 Staphylococcus aureus subsp aureus VC40, a genome-scale metabolic model of Staphylococcus aureus subsp aureus VC40, version 2.01: 10 reactions and 9 genes.

reaction | equation | compartment | EC | gene rule | PMID
5aizc decarboxylase | 5-amino-1-(5-phospho-D-ribosyl)imidazole-4-carboxylate + H+ → 5-amino-1-(5-phospho-D-ribosyl)imidazole + CO2 | cytosol | 4.1.1.21 | (SAVC_RS04815 and SAVC_RS04810) or SAVC_RS04815 or SAVC_RS04810 | -
adenosine hydrolase | Adenosine + H2O → Adenine + D-ribose | cytosol | 3.2.2.8 | SAVC_RS01000 | -
Purine-Nucleoside Phosphorylase (Deoxyadenosine) | 2-deoxyadenosine + phosphate ⇌ 2-Deoxy-D-ribose 1-phosphate + Adenine | cytosol | 2.4.2.1 | SAVC_RS00460 or SAVC_RS10430 | -
Purine-Nucleoside Phosphorylase (Deoxyguanosine) | Deoxyguanosine + phosphate ⇌ 2-Deoxy-D-ribose 1-phosphate + Guanine | cytosol | 2.4.2.1, 2.4.2.4 | SAVC_RS10430 or SAVC_RS00460 | -
Purine-Nucleoside Phosphorylase (Deoxyinosine) | Deoxyinosine + phosphate ⇌ 2-Deoxy-D-ribose 1-phosphate + Hypoxanthine | cytosol | 2.4.2.1, 2.4.2.4 | SAVC_RS00460 or SAVC_RS10430 | -
Purine-Nucleoside Phosphorylase (Inosine) | Inosine + phosphate ⇌ Hypoxanthine + alpha-D-Ribose 1-phosphate | cytosol | 2.4.2.1, 2.4.2.15 | SAVC_RS10430 or SAVC_RS00460 | -
Purine-Nucleoside Phosphorylase (Guanosine) | Guanosine + phosphate ⇌ Guanine + alpha-D-Ribose 1-phosphate | cytosol | 2.4.2.1, 2.4.2.15 | SAVC_RS00460 or SAVC_RS10430 | -
5-Nucleotidase (IMP) | H2O + IMP → Inosine + phosphate | cytosol | 3.1.3.5, 3.1.3.99 | SAVC_RS00125 | -
xanthine phosphoribosyltransferase | 5-Phospho-alpha-D-ribose 1-diphosphate + Xanthine → Diphosphate + Xanthosine 5-phosphate | cytosol | 2.4.2.22, 2.4.2.8 | 1028799.3.333.peg | -
Xanthine phosphoribosyltransferase, reversible | Diphosphate + Xanthosine 5-phosphate ⇌ 5-Phospho-alpha-D-ribose 1-diphosphate + Xanthine | cytosol | 2.4.2.22, 2.4.2.8 | SAVC_RS02295 or SAVC_RS01770 | -

Genes: SAVC_RS04815, SAVC_RS04810, SAVC_RS01000, SAVC_RS00125, SAVC_RS00460, SAVC_RS10430, 1028799.3.333.peg, SAVC_RS02295, SAVC_RS01770

Subsystem: Purine catabolism